One subsystem of workspaceTestingODEs (franciscozorrilla/Chalmers-iGEM2018), a genome-scale metabolic model of an organism or community that the file does not name: 4 reactions.

1. allantoinase, EC 3.5.2.5
   Allantoin + H2O => Allantoate  (c_bth)

2. NADH:flavorubredoxin oxidoreductase, EC 1.7.1.14
   NADH + 2 Nitric oxide => H2O + Nitrous oxide + NAD+  (c_bth)

3. nitrite Reductase (Ubiquinole-8, periplasm)
   Nitrite [p] + 3 Ubiquinol-8 [c_bth] => 2 H2O [p] + Ammonium [p] + 3 Ubiquinone-8 [c_bth]

4. nitrite Reductase (Menaquinole-8, periplasm)
   3 Menaquinol 8 [c_bth] + Nitrite [p] => 2 H2O [p] + 3 Menaquinone 8 [c_bth] + Ammonium [p]

Subsystem: Nitrogen Metabolism